One subsystem of AGORA2 Escherichia coli P0304816 1, a genome-scale metabolic model of Escherichia coli P0304816 1, version 2.01: 1146 reactions (part 2 of 6).

178. Release of B12 by SIMPle Diffusion, periplasmatic
   Adenosylcobalamin [cytosol] -> Adenosylcobalamin [periplasm]

179. 2-Oxoglutarate diffusion extracellular to periplasm
   2-Oxoglutarate [extracellular space] <-> 2-Oxoglutarate [periplasm]

180. 2-oxoglutarate reversible transport via symport, periplasmatic
   2-Oxoglutarate [periplasm] + proton [periplasm] <-> 2-Oxoglutarate [cytosol] + proton [cytosol]

181. L-alanyl-L-aspartate diffusion extracellular to periplasm
   L-alanyl-L-aspartate [extracellular space] <-> L-alanyl-L-aspartate [periplasm]

182. L-alanyl-L-aspartate transport via ABC system, periplasmatic
   L-alanyl-L-aspartate [periplasm] + ATP [cytosol] + Water [cytosol] -> ADP [cytosol] + L-alanyl-L-aspartate [cytosol] + proton [cytosol] + hydrogenphosphate [cytosol]

183. L-alanyl-L-glutamine diffusion extracellular to periplasm
   L-alanyl-L-glutamine [extracellular space] <-> L-alanyl-L-glutamine [periplasm]

184. L-alanyl-L-glutamine transport via ABC system, periplasmatic
   L-alanyl-L-glutamine [periplasm] + ATP [cytosol] + Water [cytosol] -> ADP [cytosol] + L-alanyl-L-glutamine [cytosol] + proton [cytosol] + hydrogenphosphate [cytosol]

185. L-alanyl-L-glutamate diffusion extracellular to periplasm
   L-alanyl-L-glutamate [extracellular space] <-> L-alanyl-L-glutamate [periplasm]

186. L-alanyl-L-glutamate transport via ABC system, periplasmatic
   L-alanyl-L-glutamate [periplasm] + ATP [cytosol] + Water [cytosol] -> ADP [cytosol] + L-alanyl-L-glutamate [cytosol] + proton [cytosol] + hydrogenphosphate [cytosol]

187. L-alanylglycine diffusion extracellular to periplasm
   L-alanylglycine [extracellular space] <-> L-alanylglycine [periplasm]

188. L-alanylglycine transport via ABC system, periplasmatic
   L-alanylglycine [periplasm] + ATP [cytosol] + Water [cytosol] -> ADP [cytosol] + L-alanylglycine [cytosol] + proton [cytosol] + hydrogenphosphate [cytosol]

189. L-alanyl-L-histidine diffusion extracellular to periplasm
   L-alanyl-L-histidine [extracellular space] <-> L-alanyl-L-histidine [periplasm]

190. L-alanyl-L-histidine transport via ABC system, periplasmatic
   L-alanyl-L-histidine [periplasm] + ATP [cytosol] + Water [cytosol] -> ADP [cytosol] + L-alanyl-L-histidine [cytosol] + proton [cytosol] + hydrogenphosphate [cytosol]

191. L-alanyl-L-leucine diffusion extracellular to periplasm
   L-alanyl-L-leucine [extracellular space] <-> L-alanyl-L-leucine [periplasm]

192. L-alanyl-L-leucine transport via ABC system, periplasmatic
   L-alanyl-L-leucine [periplasm] + ATP [cytosol] + Water [cytosol] -> ADP [cytosol] + L-alanyl-L-leucine [cytosol] + proton [cytosol] + hydrogenphosphate [cytosol]

193. L-alanyl-L-threonine diffusion extracellular to periplasm
   L-alanyl-L-threonine [extracellular space] <-> L-alanyl-L-threonine [periplasm]

194. L-alanyl-L-threonine transport via ABC system, periplasmatic
   L-alanyl-L-threonine [periplasm] + ATP [cytosol] + Water [cytosol] -> ADP [cytosol] + L-alanyl-L-threonine [cytosol] + proton [cytosol] + hydrogenphosphate [cytosol]

195. D-alanine diffusion extracellular to periplasm
   D-alanine [extracellular space] <-> D-alanine [periplasm]

196. D-Alanine Transport via Proton Symport, periplasmatic
   D-alanine [periplasm] + proton [periplasm] <-> D-alanine [cytosol] + proton [cytosol]

197. L-alanine diffusion extracellular to periplasm
   L-alanine [extracellular space] <-> L-alanine [periplasm]

198. Transport of Alanine via Pat4, periplasmatic
   L-alanine [periplasm] <-> L-alanine [cytosol]

199. L-alanine transport in via proton symport, periplasmatic
   L-alanine [periplasm] + proton [periplasm] -> L-alanine [cytosol] + proton [cytosol]

200. Allantoin diffusion extracellular to periplasm
   Allantoin [extracellular space] <-> Allantoin [periplasm]

201. Allatoin transport in via proton symport, periplasmatic
   Allantoin [periplasm] + proton [periplasm] <-> Allantoin [cytosol] + proton [cytosol]

202. 4-Hydroxyalprazolam Glucuronide diffusion extracellular to periplasm
   4-Hydroxyalprazolam Glucuronide [extracellular space] <-> 4-Hydroxyalprazolam Glucuronide [periplasm]

203. Glucuronate transport in via proton symport 4-Hydroxyalprazolam Glucuronide, periplasmatic
   4-Hydroxyalprazolam Glucuronide [periplasm] + proton [periplasm] -> 4-Hydroxyalprazolam Glucuronide [cytosol] + proton [cytosol]

204. beta-glucuronidase reaction product export 4-Hydroxyalprazolam, periplasmatic
   4-Hydroxyalprazolam [cytosol] -> 4-Hydroxyalprazolam [periplasm]

205. 4-Hydroxyalprazolam diffusion extracellular to periplasm
   4-Hydroxyalprazolam [extracellular space] <-> 4-Hydroxyalprazolam [periplasm]

206. Alpha-Hydroxyalprazolam Glucuronide diffusion extracellular to periplasm
   Alpha-Hydroxyalprazolam Glucuronide [extracellular space] <-> Alpha-Hydroxyalprazolam Glucuronide [periplasm]

207. Glucuronate transport in via proton symport Alpha-Hydroxyalprazolam Glucuronide, periplasmatic
   Alpha-Hydroxyalprazolam Glucuronide [periplasm] + proton [periplasm] -> Alpha-Hydroxyalprazolam Glucuronide [cytosol] + proton [cytosol]

208. beta-glucuronidase reaction product export Alpha-Hydroxyalprazolam, periplasmatic
   Alpha-Hydroxyalprazolam [cytosol] -> Alpha-Hydroxyalprazolam [periplasm]

209. Alpha-Hydroxyalprazolam diffusion extracellular to periplasm
   Alpha-Hydroxyalprazolam [extracellular space] <-> Alpha-Hydroxyalprazolam [periplasm]

210. Desmethylalfentanil Glucuronide (AM14 Glucuronide) diffusion extracellular to periplasm
   Desmethylalfentanil Glucuronide (AM14 Glucuronide) [extracellular space] <-> Desmethylalfentanil Glucuronide (AM14 Glucuronide) [periplasm]

211. Glucuronate transport in via proton symport Desmethylalfentanil Glucuronide (AM14 Glucuronide), periplasmatic
   Desmethylalfentanil Glucuronide (AM14 Glucuronide) [periplasm] + proton [periplasm] -> Desmethylalfentanil Glucuronide (AM14 Glucuronide) [cytosol] + proton [cytosol]

212. beta-glucuronidase reaction product export Desmethylalfentanil (AM14), periplasmatic
   Desmethylalfentanil (AM14) [cytosol] -> Desmethylalfentanil (AM14) [periplasm]

213. Desmethylalfentanil (AM14) diffusion extracellular to periplasm
   Desmethylalfentanil (AM14) [extracellular space] <-> Desmethylalfentanil (AM14) [periplasm]

214. beta-glucuronidase reaction product export AM1c (cyclosporine), periplasmatic
   AM1c (cyclosporine) [cytosol] -> AM1c (cyclosporine) [periplasm]

215. AM1c (cyclosporine) diffusion extracellular to periplasm
   AM1c (cyclosporine) [extracellular space] <-> AM1c (cyclosporine) [periplasm]

216. AM1c-glucuronide (cyclosporine) diffusion extracellular to periplasm
   AM1c-glucuronide (cyclosporine) [extracellular space] <-> AM1c-glucuronide (cyclosporine) [periplasm]

217. Glucuronate transport in via proton symport AM1c-glucuronide (cyclosporine), periplasmatic
   AM1c-glucuronide (cyclosporine) [periplasm] + proton [periplasm] -> AM1c-glucuronide (cyclosporine) [cytosol] + proton [cytosol]

218. N-(4-Hydroxyphenyl)Propanamide Glucuronide (AM5 Glucuronide) diffusion extracellular to periplasm
   N-(4-Hydroxyphenyl)Propanamide Glucuronide (AM5 Glucuronide) [extracellular space] <-> N-(4-Hydroxyphenyl)Propanamide Glucuronide (AM5 Glucuronide) [periplasm]

219. Glucuronate transport in via proton symport N-(4-Hydroxyphenyl)Propanamide Glucuronide (AM5 Glucuronide), periplasmatic
   N-(4-Hydroxyphenyl)Propanamide Glucuronide (AM5 Glucuronide) [periplasm] + proton [periplasm] -> N-(4-Hydroxyphenyl)Propanamide Glucuronide (AM5 Glucuronide) [cytosol] + proton [cytosol]

220. beta-glucuronidase reaction product export N-(4-Hydroxyphenyl)Propanamide (AM5), periplasmatic
   N-(4-Hydroxyphenyl)Propanamide (AM5) [cytosol] -> N-(4-Hydroxyphenyl)Propanamide (AM5) [periplasm]

221. N-(4-Hydroxyphenyl)Propanamide (AM5) diffusion extracellular to periplasm
   N-(4-Hydroxyphenyl)Propanamide (AM5) [extracellular space] <-> N-(4-Hydroxyphenyl)Propanamide (AM5) [periplasm]

222. Desmethylnoralfentanil Glucuronide (AM6 Glucuronide) diffusion extracellular to periplasm
   Desmethylnoralfentanil Glucuronide (AM6 Glucuronide) [extracellular space] <-> Desmethylnoralfentanil Glucuronide (AM6 Glucuronide) [periplasm]

223. Glucuronate transport in via proton symport Desmethylnoralfentanil Glucuronide (AM6 Glucuronide), periplasmatic
   Desmethylnoralfentanil Glucuronide (AM6 Glucuronide) [periplasm] + proton [periplasm] -> Desmethylnoralfentanil Glucuronide (AM6 Glucuronide) [cytosol] + proton [cytosol]

224. beta-glucuronidase reaction product export Desmethylnoralfentanil (AM6), periplasmatic
   Desmethylnoralfentanil (AM6) [cytosol] -> Desmethylnoralfentanil (AM6) [periplasm]

225. Desmethylnoralfentanil (AM6) diffusion extracellular to periplasm
   Desmethylnoralfentanil (AM6) [extracellular space] <-> Desmethylnoralfentanil (AM6) [periplasm]

226. Carboxylamiodarone Glucuronide (M19) diffusion extracellular to periplasm
   Carboxylamiodarone Glucuronide (M19) [extracellular space] <-> Carboxylamiodarone Glucuronide (M19) [periplasm]

227. Glucuronate transport in via proton symport Carboxylamiodarone Glucuronide (M19), periplasmatic
   Carboxylamiodarone Glucuronide (M19) [periplasm] + proton [periplasm] -> Carboxylamiodarone Glucuronide (M19) [cytosol] + proton [cytosol]

228. beta-glucuronidase reaction product export Carboxylamiodarone (M12), periplasmatic
   Carboxylamiodarone (M12) [cytosol] -> Carboxylamiodarone (M12) [periplasm]

229. Carboxylamiodarone (M12) diffusion extracellular to periplasm
   Carboxylamiodarone (M12) [extracellular space] <-> Carboxylamiodarone (M12) [periplasm]

230. Amiodarone Glucuronide (M16) diffusion extracellular to periplasm
   Amiodarone Glucuronide (M16) [extracellular space] <-> Amiodarone Glucuronide (M16) [periplasm]

231. Glucuronate transport in via proton symport Amiodarone Glucuronide (M16), periplasmatic
   Amiodarone Glucuronide (M16) [periplasm] + proton [periplasm] -> Amiodarone Glucuronide (M16) [cytosol] + proton [cytosol]

232. beta-glucuronidase reaction product export Amiodarone, periplasmatic
   Amiodarone [cytosol] -> Amiodarone [periplasm]

233. Amiodarone diffusion extracellular to periplasm
   Amiodarone [extracellular space] <-> Amiodarone [periplasm]

234. Amantadine M6 Glucuronide diffusion extracellular to periplasm
   Amantadine M6 Glucuronide [extracellular space] <-> Amantadine M6 Glucuronide [periplasm]

235. Glucuronate transport in via proton symport Amantadine M6 Glucuronide, periplasmatic
   Amantadine M6 Glucuronide [periplasm] + proton [periplasm] -> Amantadine M6 Glucuronide [cytosol] + proton [cytosol]

236. beta-glucuronidase reaction product export Oxidation Product Of M3 M6, periplasmatic
   Oxidation Product Of M3 M6 [cytosol] -> Oxidation Product Of M3 M6 [periplasm]

237. Oxidation Product Of M3 M6 diffusion extracellular to periplasm
   Oxidation Product Of M3 M6 [extracellular space] <-> Oxidation Product Of M3 M6 [periplasm]

238. 4-Aminobenzoylglycine Glucuronide diffusion extracellular to periplasm
   4-Aminobenzoylglycine Glucuronide [extracellular space] <-> 4-Aminobenzoylglycine Glucuronide [periplasm]

239. Glucuronate transport in via proton symport 4-Aminobenzoylglycine Glucuronide, periplasmatic
   4-Aminobenzoylglycine Glucuronide [periplasm] + proton [periplasm] -> 4-Aminobenzoylglycine Glucuronide [cytosol] + proton [cytosol]

240. beta-glucuronidase reaction product export 4-Aminobenzoylglycine, periplasmatic
   4-Aminobenzoylglycine [cytosol] -> 4-Aminobenzoylglycine [periplasm]

241. 4-Aminobenzoylglycine diffusion extracellular to periplasm
   4-Aminobenzoylglycine [extracellular space] <-> 4-Aminobenzoylglycine [periplasm]

242. 7-Amino Nitrozepam diffusion extracellular to periplasm
   7-Amino Nitrozepam [extracellular space] <-> 7-Amino Nitrozepam [periplasm]

243. L-arabinose diffusion extracellular to periplasm
   L-arabinose [extracellular space] <-> L-arabinose [periplasm]

244. L-arabinose transport via ABC system, periplasmatic, EC 3.6.3.17
   L-arabinose [periplasm] + ATP [cytosol] + Water [cytosol] -> ADP [cytosol] + L-arabinose [cytosol] + proton [cytosol] + hydrogenphosphate [cytosol]

245. Arbutin diffusion extracellular to periplasm
   Arbutin [extracellular space] <-> Arbutin [periplasm]

246. arbutin transport via PEP:Pyr PTS, periplasmatic
   Arbutin [periplasm] + Phosphoenolpyruvate [cytosol] -> Arbutin 6-phosphate [cytosol] + Pyruvate [cytosol]

247. L-arginine diffusion extracellular to periplasm
   L-arginine [extracellular space] <-> L-arginine [periplasm]

248. Y+Lat2 Utilized Transport, periplasmatic
   L-arginine [periplasm] + Ornithine [cytosol] <-> L-arginine [cytosol] + Ornithine [periplasm]

249. ornithine transport via ABC system, periplasmatic, EC 3.6.3.21
   ATP [cytosol] + Water [cytosol] + Ornithine [periplasm] -> ADP [cytosol] + proton [cytosol] + Ornithine [cytosol] + hydrogenphosphate [cytosol]

250. putrescine/ornithine antiporter, periplasmatic
   Ornithine [cytosol] + Putrescine [periplasm] <-> Ornithine [periplasm] + Putrescine [cytosol]

251. Ornithine diffusion extracellular to periplasm
   Ornithine [extracellular space] <-> Ornithine [periplasm]

252. putrescine excretion (cytosol to extracellular), periplasmatic
   Putrescine [cytosol] -> Putrescine [periplasm]

253. Putrescine-ABC transport, periplasmatic, EC 3.6.3.31
   ATP [cytosol] + Water [cytosol] + Putrescine [periplasm] -> ADP [cytosol] + proton [cytosol] + hydrogenphosphate [cytosol] + Putrescine [cytosol]

254. putrescine transport in via proton symport, periplasmatic
   proton [periplasm] + Putrescine [periplasm] -> proton [cytosol] + Putrescine [cytosol]

255. Putrescine diffusion extracellular to periplasm
   Putrescine [extracellular space] <-> Putrescine [periplasm]

256. L-asparagine diffusion extracellular to periplasm
   L-asparagine [extracellular space] <-> L-asparagine [periplasm]

257. L-asparagine reversible transport via proton symport, periplasmatic
   L-asparagine [periplasm] + proton [periplasm] <-> L-asparagine [cytosol] + proton [cytosol]

258. arsenite diffusion extracellular to periplasm
   arsenite [extracellular space] <-> arsenite [periplasm]

259. arsenite transport via diffusion, periplasmatic
   arsenite [periplasm] <-> arsenite [cytosol]

260. arsenate diffusion extracellular to periplasm
   arsenate [extracellular space] <-> arsenate [periplasm]

261. Arsenate transport via permease, periplasmatic
   arsenate [periplasm] <-> arsenate [cytosol]

262. L-aspartate diffusion extracellular to periplasm
   L-aspartate [extracellular space] <-> L-aspartate [periplasm]

263. L-aspartate transport via ABC system, periplasmatic, EC 3.6.3.21
   L-aspartate [periplasm] + ATP [cytosol] + Water [cytosol] -> ADP [cytosol] + L-aspartate [cytosol] + proton [cytosol] + hydrogenphosphate [cytosol]

264. Aspartate transport via proton symport (2 H) irreversible, periplasmatic
   L-aspartate [periplasm] + 2 proton [periplasm] -> L-aspartate [cytosol] + 2 proton [cytosol]

265. L-asparate transport via proton symport (3 H), periplasmatic
   L-aspartate [periplasm] + 3 proton [periplasm] -> L-aspartate [cytosol] + 3 proton [cytosol]

266. beta-glucuronidase reaction product export atorvastatin-acid, periplasmatic
   atorvastatin-acid [cytosol] -> atorvastatin-acid [periplasm]

267. atorvastatin-acid diffusion extracellular to periplasm
   atorvastatin-acid [extracellular space] <-> atorvastatin-acid [periplasm]

268. atorvastatin-acyl-glucuronide / G2 diffusion extracellular to periplasm
   atorvastatin-acyl-glucuronide / G2 [extracellular space] <-> atorvastatin-acyl-glucuronide / G2 [periplasm]

269. Glucuronate transport in via proton symport atorvastatin-acyl-glucuronide / G2, periplasmatic
   atorvastatin-acyl-glucuronide / G2 [periplasm] + proton [periplasm] -> atorvastatin-acyl-glucuronide / G2 [cytosol] + proton [cytosol]

270. atorvastatin-ether-glucuronide -G1 diffusion extracellular to periplasm
   atorvastatin-ether-glucuronide -G1 [extracellular space] <-> atorvastatin-ether-glucuronide -G1 [periplasm]

271. Glucuronate transport in via proton symport atorvastatin-ether-glucuronide -G1, periplasmatic
   atorvastatin-ether-glucuronide -G1 [periplasm] + proton [periplasm] -> atorvastatin-ether-glucuronide -G1 [cytosol] + proton [cytosol]

272. atorvastatin-lactone-ether-glucuronide / G3 diffusion extracellular to periplasm
   atorvastatin-lactone-ether-glucuronide / G3 [extracellular space] <-> atorvastatin-lactone-ether-glucuronide / G3 [periplasm]

273. Glucuronate transport in via proton symport atorvastatin-lactone-ether-glucuronide / G3, periplasmatic
   atorvastatin-lactone-ether-glucuronide / G3 [periplasm] + proton [periplasm] -> atorvastatin-lactone-ether-glucuronide / G3 [cytosol] + proton [cytosol]

274. beta-glucuronidase reaction product export atorvastatin-lactone, periplasmatic
   atorvastatin-lactone [cytosol] -> atorvastatin-lactone [periplasm]

275. atorvastatin-lactone diffusion extracellular to periplasm
   atorvastatin-lactone [extracellular space] <-> atorvastatin-lactone [periplasm]

276. Bis-(P-Hydroxy-Phenyl)-Pyridyl-2-Methane Glucuronide diffusion extracellular to periplasm
   Bis-(P-Hydroxy-Phenyl)-Pyridyl-2-Methane Glucuronide [extracellular space] <-> Bis-(P-Hydroxy-Phenyl)-Pyridyl-2-Methane Glucuronide [periplasm]

277. Glucuronate transport in via proton symport Bis-(P-Hydroxy-Phenyl)-Pyridyl-2-Methane Glucuronide, periplasmatic
   Bis-(P-Hydroxy-Phenyl)-Pyridyl-2-Methane Glucuronide [periplasm] + proton [periplasm] -> Bis-(P-Hydroxy-Phenyl)-Pyridyl-2-Methane Glucuronide [cytosol] + proton [cytosol]

278. beta-glucuronidase reaction product export (Bis-(P-Hydroxyphenyl)-Pyridyl-2-Methane, periplasmatic
   (Bis-(P-Hydroxyphenyl)-Pyridyl-2-Methane [cytosol] -> (Bis-(P-Hydroxyphenyl)-Pyridyl-2-Methane [periplasm]

279. (Bis-(P-Hydroxyphenyl)-Pyridyl-2-Methane diffusion extracellular to periplasm
   (Bis-(P-Hydroxyphenyl)-Pyridyl-2-Methane [extracellular space] <-> (Bis-(P-Hydroxyphenyl)-Pyridyl-2-Methane [periplasm]

280. beta-glucuronidase reaction product export BILR 355, periplasmatic
   BILR 355 [cytosol] -> BILR 355 [periplasm]

281. BILR 355 diffusion extracellular to periplasm
   BILR 355 [extracellular space] <-> BILR 355 [periplasm]

282. BILR M10 diffusion extracellular to periplasm
   BILR M10 [extracellular space] <-> BILR M10 [periplasm]

283. Glucuronate transport in via proton symport BILR M10, periplasmatic
   BILR M10 [periplasm] + proton [periplasm] -> BILR M10 [cytosol] + proton [cytosol]

284. BILR M12 diffusion extracellular to periplasm
   BILR M12 [extracellular space] <-> BILR M12 [periplasm]

285. Glucuronate transport in via proton symport BILR M12, periplasmatic
   BILR M12 [periplasm] + proton [periplasm] -> BILR M12 [cytosol] + proton [cytosol]

286. beta-glucuronidase reaction product export BILR M14, periplasmatic
   BILR M14 [cytosol] -> BILR M14 [periplasm]

287. BILR M14 diffusion extracellular to periplasm
   BILR M14 [extracellular space] <-> BILR M14 [periplasm]

288. BILR M15 diffusion extracellular to periplasm
   BILR M15 [extracellular space] <-> BILR M15 [periplasm]

289. Glucuronate transport in via proton symport BILR M15, periplasmatic
   BILR M15 [periplasm] + proton [periplasm] -> BILR M15 [cytosol] + proton [cytosol]

290. BILR M16 diffusion extracellular to periplasm
   BILR M16 [extracellular space] <-> BILR M16 [periplasm]

291. Glucuronate transport in via proton symport BILR M16, periplasmatic
   BILR M16 [periplasm] + proton [periplasm] -> BILR M16 [cytosol] + proton [cytosol]

292. beta-glucuronidase reaction product export BILR M7, periplasmatic
   BILR M7 [cytosol] -> BILR M7 [periplasm]

293. BILR M7 diffusion extracellular to periplasm
   BILR M7 [extracellular space] <-> BILR M7 [periplasm]

294. Bosentan Glucuronide diffusion extracellular to periplasm
   Bosentan Glucuronide [extracellular space] <-> Bosentan Glucuronide [periplasm]

295. Glucuronate transport in via proton symport Bosentan Glucuronide, periplasmatic
   Bosentan Glucuronide [periplasm] + proton [periplasm] -> Bosentan Glucuronide [cytosol] + proton [cytosol]

296. beta-glucuronidase reaction product export Bosentan, periplasmatic
   Bosentan [cytosol] -> Bosentan [periplasm]

297. Bosentan diffusion extracellular to periplasm
   Bosentan [extracellular space] <-> Bosentan [periplasm]

298. Biotin diffusion extracellular to periplasm
   Biotin [extracellular space] <-> Biotin [periplasm]

299. Biotin uptake via permease (reversible), periplasmatic
   Biotin [periplasm] <-> Biotin [cytosol]

300. butanesulfonate diffusion extracellular to periplasm
   butanesulfonate [extracellular space] <-> butanesulfonate [periplasm]

301. butanesulfonate transport via ABC system, periplasmatic
   ATP [cytosol] + butanesulfonate [periplasm] + Water [cytosol] -> ADP [cytosol] + butanesulfonate [cytosol] + proton [cytosol] + hydrogenphosphate [cytosol]

302. Benzamide transport via proton symport, periplasm
   Benzamide [periplasm] + proton [periplasm] <-> Benzamide [cytosol] + proton [cytosol]

303. Benzoic Acid Glucuronide diffusion extracellular to periplasm
   Benzoic Acid Glucuronide [extracellular space] <-> Benzoic Acid Glucuronide [periplasm]

304. Glucuronate transport in via proton symport Benzoic Acid Glucuronide, periplasmatic
   Benzoic Acid Glucuronide [periplasm] + proton [periplasm] -> Benzoic Acid Glucuronide [cytosol] + proton [cytosol]

305. beta-glucuronidase reaction product export Benzoate, periplasmatic
   benzoate [cytosol] -> benzoate [periplasm]

306. benzoate diffusion extracellular to periplasm
   benzoate [extracellular space] <-> benzoate [periplasm]

307. chenodeoxycholate diffusion extracellular to periplasm
   chenodeoxycholate [extracellular space] <-> chenodeoxycholate [periplasm]

308. Bile acid transport, chenodeoxycholate, periplasmatic
   chenodeoxycholate [periplasm] + proton [periplasm] <-> chenodeoxycholate [cytosol] + proton [cytosol]

309. calcium(2+) diffusion extracellular to periplasm, EC 3.6.3.8
   calcium(2+) [extracellular space] <-> calcium(2+) [periplasm]

310. Calcium transport via proton antiport, irreversible, periplasmatic
   calcium(2+) [periplasm] + proton [cytosol] -> calcium(2+) [cytosol] + proton [periplasm]

311. S-carboxy ibuprofen glucuronide diffusion extracellular to periplasm
   S-carboxy ibuprofen glucuronide [extracellular space] <-> S-carboxy ibuprofen glucuronide [periplasm]

312. Glucuronate transport in via proton symport (in),S-carboxy ibuprofen glucuronide, periplasmatic
   S-carboxy ibuprofen glucuronide [periplasm] + proton [periplasm] -> S-carboxy ibuprofen glucuronide [cytosol] + proton [cytosol]

313. beta-glucuronidase reaction product export,S-carboxy ibuprofen, periplasmatic
   S-carboxy ibuprofen [cytosol] -> S-carboxy ibuprofen [periplasm]

314. S-carboxy ibuprofen diffusion extracellular to periplasm
   S-carboxy ibuprofen [extracellular space] <-> S-carboxy ibuprofen [periplasm]

315. Cob(I)alamin diffusion extracellular to periplasm
   Cob(I)alamin [extracellular space] <-> Cob(I)alamin [periplasm]

316. Cob(1)alamin transport via ABC system, periplasmatic, EC 3.6.3.33
   ATP [cytosol] + Cob(I)alamin [periplasm] + Water [cytosol] -> ADP [cytosol] + Cob(I)alamin [cytosol] + proton [cytosol] + hydrogenphosphate [cytosol]

317. Cobalamin secretion, periplasmatic
   Cob(I)alamin [cytosol] -> Cob(I)alamin [periplasm]

318. Cob(II)alamin diffusion extracellular to periplasm
   Cob(II)alamin [extracellular space] <-> Cob(II)alamin [periplasm]

319. Cob(II)alamin transport via ABC system, periplasmatic
   ATP [cytosol] + Cob(II)alamin [periplasm] + Water [cytosol] -> ADP [cytosol] + Cob(II)alamin [cytosol] + proton [cytosol] + hydrogenphosphate [cytosol]

320. Carbamazepine Glucuronide diffusion extracellular to periplasm
   Carbamazepine Glucuronide [extracellular space] <-> Carbamazepine Glucuronide [periplasm]

321. Glucuronate transport in via proton symport Carbamazepine Glucuronide, periplasmatic
   Carbamazepine Glucuronide [periplasm] + proton [periplasm] -> Carbamazepine Glucuronide [cytosol] + proton [cytosol]

322. beta-glucuronidase reaction product export Carbamazepine, periplasmatic
   Carbamazepine [cytosol] -> Carbamazepine [periplasm]

323. Carbamazepine diffusion extracellular to periplasm
   Carbamazepine [extracellular space] <-> Carbamazepine [periplasm]

324. cadmium transport out via ABC system, periplasmatic
   ATP [cytosol] + Cadmium [cytosol] + Water [cytosol] -> ADP [cytosol] + Cadmium [periplasm] + proton [cytosol] + hydrogenphosphate [cytosol]

325. Cadmium diffusion extracellular to periplasm
   Cadmium [extracellular space] <-> Cadmium [periplasm]

326. CD6168 Glucuronide diffusion extracellular to periplasm
   CD6168 Glucuronide [extracellular space] <-> CD6168 Glucuronide [periplasm]

327. Glucuronate transport in via proton symport CD6168 Glucuronide, periplasmatic
   CD6168 Glucuronide [periplasm] + proton [periplasm] -> CD6168 Glucuronide [cytosol] + proton [cytosol]

328. beta-glucuronidase reaction product export CD6168, periplasmatic
   CD6168 [cytosol] -> CD6168 [periplasm]

329. CD6168 diffusion extracellular to periplasm
   CD6168 [extracellular space] <-> CD6168 [periplasm]

330. cellobiose diffusion extracellular to periplasm
   cellobiose [extracellular space] <-> cellobiose [periplasm]

331. cellobiose transport via PEPPyr PTS, periplasmatic
   cellobiose [periplasm] + Phosphoenolpyruvate [cytosol] -> 6-Phospho-beta-D-glucosyl-(1,4)-D-glucose [cytosol] + Pyruvate [cytosol]

332. L-cysteinylglycine diffusion extracellular to periplasm
   L-cysteinylglycine [extracellular space] <-> L-cysteinylglycine [periplasm]

333. L-cysteinylglycine transport via ABC system, periplasmatic
   ATP [cytosol] + L-cysteinylglycine [periplasm] + Water [cytosol] -> ADP [cytosol] + L-cysteinylglycine [cytosol] + proton [cytosol] + hydrogenphosphate [cytosol]

334. Chloramphenicol 3-Glucuronide diffusion extracellular to periplasm
   Chloramphenicol 3-Glucuronide [extracellular space] <-> Chloramphenicol 3-Glucuronide [periplasm]

335. Glucuronate transport in via proton symport Chloramphenicol 3-Glucuronide, periplasmatic
   Chloramphenicol 3-Glucuronide [periplasm] + proton [periplasm] -> Chloramphenicol 3-Glucuronide [cytosol] + proton [cytosol]

336. beta-glucuronidase reaction product export Chloramphenicol, periplasmatic
   Chloramphenicol [cytosol] -> Chloramphenicol [periplasm]

337. Chloramphenicol diffusion extracellular to periplasm
   Chloramphenicol [extracellular space] <-> Chloramphenicol [periplasm]

338. Cholate diffusion extracellular to periplasm
   Cholate [extracellular space] <-> Cholate [periplasm]

339. Bile acid transport, cholate, periplasmatic
   Cholate [periplasm] + proton [periplasm] <-> Cholate [cytosol] + proton [cytosol]

340. Choline diffusion extracellular to periplasm
   Choline [extracellular space] <-> Choline [periplasm]

341. choline transport via proton symport, reversible, periplasmatic
   Choline [periplasm] + proton [periplasm] <-> Choline [cytosol] + proton [cytosol]

342. Citrate diffusion extracellular to periplasm
   Citrate [extracellular space] <-> Citrate [periplasm]

343. Citrate transport via succinate antiport, periplasmatic
   Citrate [periplasm] + Succinate [cytosol] <-> Citrate [cytosol] + Succinate [periplasm]

344. succinate transport via proton symport (2 H), periplasmatic
   2 proton [periplasm] + Succinate [periplasm] -> 2 proton [cytosol] + Succinate [cytosol]

345. Succinate transport via diffusion, periplasmatic
   Succinate [cytosol] <-> Succinate [periplasm]

346. Succintate transport via proton symport (3 H), periplasmatic
   3 proton [periplasm] + Succinate [periplasm] -> 3 proton [cytosol] + Succinate [cytosol]

347. Succinate diffusion extracellular to periplasm
   Succinate [extracellular space] <-> Succinate [periplasm]

348. Carboxycelecoxib Glucuronide diffusion extracellular to periplasm
   Carboxycelecoxib Glucuronide [extracellular space] <-> Carboxycelecoxib Glucuronide [periplasm]

349. Glucuronate transport in via proton symport Carboxycelecoxib Glucuronide, periplasmatic
   Carboxycelecoxib Glucuronide [periplasm] + proton [periplasm] -> Carboxycelecoxib Glucuronide [cytosol] + proton [cytosol]

350. beta-glucuronidase reaction product export Carboxycelecoxib, periplasmatic
   Carboxycelecoxib [cytosol] -> Carboxycelecoxib [periplasm]

351. Carboxycelecoxib diffusion extracellular to periplasm
   Carboxycelecoxib [extracellular space] <-> Carboxycelecoxib [periplasm]

352. Celecoxib Glucuronide diffusion extracellular to periplasm
   Celecoxib Glucuronide [extracellular space] <-> Celecoxib Glucuronide [periplasm]

353. Glucuronate transport in via proton symport Celecoxib Glucuronide, periplasmatic
   Celecoxib Glucuronide [periplasm] + proton [periplasm] -> Celecoxib Glucuronide [cytosol] + proton [cytosol]

354. beta-glucuronidase reaction product export Celecoxib, periplasmatic
   Celecoxib [cytosol] -> Celecoxib [periplasm]

355. Celecoxib diffusion extracellular to periplasm
   Celecoxib [extracellular space] <-> Celecoxib [periplasm]

356. beta-glucuronidase reaction product export Clopidogrel Carboxylic Acid, periplasmatic
   Clopidogrel Carboxylic Acid [cytosol] -> Clopidogrel Carboxylic Acid [periplasm]

357. Clopidogrel Carboxylic Acid diffusion extracellular to periplasm
   Clopidogrel Carboxylic Acid [extracellular space] <-> Clopidogrel Carboxylic Acid [periplasm]

358. Clopidogrel Acyl-Beta-D-Glucuronide diffusion extracellular to periplasm
   Clopidogrel Acyl-Beta-D-Glucuronide [extracellular space] <-> Clopidogrel Acyl-Beta-D-Glucuronide [periplasm]

359. Glucuronate transport in via proton symport Clopidogrel Acyl-Beta-D-Glucuronide, periplasmatic
   Clopidogrel Acyl-Beta-D-Glucuronide [periplasm] + proton [periplasm] -> Clopidogrel Acyl-Beta-D-Glucuronide [cytosol] + proton [cytosol]

360. Chloride diffusion extracellular to periplasm
   Chloride [extracellular space] <-> Chloride [periplasm]

361. Major Facilitator(MFS) TCDB:2.A.1.14.6, periplasmatic
   Chloride [periplasm] <-> Chloride [cytosol]

362. carbon dioxide diffusion extracellular to periplasm
   Carbon dioxide [extracellular space] <-> Carbon dioxide [periplasm]

363. CO2 Transporter via Diffusion, periplasmatic
   Carbon dioxide [periplasm] <-> Carbon dioxide [cytosol]

364. Co2+ diffusion extracellular to periplasm
   Co2+ [extracellular space] <-> Co2+ [periplasm]

365. cobalt transport in/out via permease (no H+), periplasmatic
   Co2+ [cytosol] <-> Co2+ [periplasm]

366. L-Carnitine diffusion extracellular to periplasm
   L-Carnitine [extracellular space] <-> L-Carnitine [periplasm]

367. Carnitine/butyrobetaine antiporter, periplasmatic
   L-Carnitine [periplasm] + gamma-butyrobetaine [cytosol] <-> L-Carnitine [cytosol] + gamma-butyrobetaine [periplasm]

368. gamma-butyrobetaine diffusion extracellular to periplasm
   gamma-butyrobetaine [extracellular space] <-> gamma-butyrobetaine [periplasm]

369. beta-glucuronidase reaction product export cerivastatin-M1, periplasmatic
   cerivastatin-M1 [cytosol] -> cerivastatin-M1 [periplasm]

370. cerivastatin-M1 diffusion extracellular to periplasm
   cerivastatin-M1 [extracellular space] <-> cerivastatin-M1 [periplasm]

371. beta-glucuronidase reaction product export cerivastatin-M23, periplasmatic
   cerivastatin-M23 [cytosol] -> cerivastatin-M23 [periplasm]

372. cerivastatin-M23 diffusion extracellular to periplasm
   cerivastatin-M23 [extracellular space] <-> cerivastatin-M23 [periplasm]

373. cytosine diffusion extracellular to periplasm
   cytosine [extracellular space] <-> cytosine [periplasm]

374. cytosine transport in via proton symport, periplasmatic
   cytosine [periplasm] + proton [periplasm] -> cytosine [cytosol] + proton [cytosol]

375. crotonobetaine diffusion extracellular to periplasm
   crotonobetaine [extracellular space] <-> crotonobetaine [periplasm]

Subsystem: Transport, periplasmatic